One subsystem of Alcanivorax-pacificus (paromita98/RECONSTRUCTION-OF-GENOME-SCALE-METABOLIC-MODEL), a genome-scale metabolic model of Isoalcanivorax pacificus: 3 reactions and 2 genes.

reaction | equation | compartment | EC | gene rule | PMID
Fe2+:NAD+ oxidoreductase | 2 fe3 + NADH => H+ + 2 Fe2+ + NAD | cytosol | 1.16.1.7 | - | -
Superoxide:superoxide oxidoreductase | 2 H+ + 2 O2- => H2O2 + O2 | cytosol | 1.15.1.1 | NZ_CP004387_1_1228235_1228810 | -
L-methionine:2-oxo-acid aminotransferase | L-Methionine + 2-Oxo acid <=> H+ + 4-methylthio 2-oxobutyrate + L-Amino acid | cytosol | 2.6.1.88 | NZ_CP004387_1_3629973_3631103 | -

Genes: NZ_CP004387_1_1228235_1228810, NZ_CP004387_1_3629973_3631103

Subsystem: ethylene biosynthesis III (microbes)